One subsystem of Mus musculus (SchroederLabWSU/ecMMU1868-TPS), a genome-scale metabolic model of Mus musculus: 484 reactions (part 2 of 3).

reaction | equation | compartment | EC | gene rule | PMID
Metabolism (Formation/Degradation) of AsntyrPhe | Asparaginyl-Tyrosyl-Phenylalanine + 2 H2O + 0.912804 prot_standard → L-Asparagine + L-Phenylalanine + L-Tyrosine | cytoplasm | - | - | -
Metabolism (Formation/Degradation) of AsntyrThr (reversible) | L-Asparagine + 0.912804 prot_standard + L-Threonine + L-Tyrosine → Asparaginyl-Tyrosyl-Threonine + 2 H2O | cytoplasm | - | - | -
Metabolism (Formation/Degradation) of AsntyrThr | Asparaginyl-Tyrosyl-Threonine + 2 H2O + 0.912804 prot_standard → L-Asparagine + L-Threonine + L-Tyrosine | cytoplasm | - | - | -
Metabolism (Formation/Degradation) of AspAsnGlu (reversible) | L-Asparagine + L-Aspartate + L-Glutamate + 0.912804 prot_standard → Aspartyl-Asparaginyl-Glutamate + 2 H2O | cytoplasm | - | - | -
Metabolism (Formation/Degradation) of AspAsnGlu | Aspartyl-Asparaginyl-Glutamate + 2 H2O + 0.912804 prot_standard → L-Asparagine + L-Aspartate + L-Glutamate | cytoplasm | - | - | -
Metabolism (Formation/Degradation) of AspValAsn (reversible) | L-Asparagine + L-Aspartate + 0.912804 prot_standard + L-Valine → Aspartyl-Valyl-Asparagine + 2 H2O | cytoplasm | - | - | -
Metabolism (Formation/Degradation) of AspValAsn | Aspartyl-Valyl-Asparagine + 2 H2O + 0.912804 prot_standard → L-Asparagine + L-Aspartate + L-Valine | cytoplasm | - | - | -
Metabolism (Formation/Degradation) of CysAsnMet (reversible) | L-Asparagine + L-Cysteine + L-Methionine + 0.912804 prot_standard → Cystyl-Asparaginyl-Methionine + 2 H2O | cytoplasm | - | - | -
Metabolism (Formation/Degradation) of CysAsnMet | Cystyl-Asparaginyl-Methionine + 2 H2O + 0.912804 prot_standard → L-Asparagine + L-Cysteine + L-Methionine | cytoplasm | - | - | -
Metabolism (Formation/Degradation) of CystyrAsn (reversible) | L-Asparagine + L-Cysteine + 0.912804 prot_standard + L-Tyrosine → Cystyl-Tyrosyl-Asparagine + 2 H2O | cytoplasm | - | - | -
Metabolism (Formation/Degradation) of CystyrAsn | Cystyl-Tyrosyl-Asparagine + 2 H2O + 0.912804 prot_standard → L-Asparagine + L-Cysteine + L-Tyrosine | cytoplasm | - | - | -
Metabolism (Formation/Degradation) of GlnAsnGln (reversible) | L-Asparagine + 2 L-Glutamine + 0.912804 prot_standard → Glutaminyl-Asparaginyl-Glutamine + 2 H2O | cytoplasm | - | - | -
Metabolism (Formation/Degradation) of GlnAsnGln | Glutaminyl-Asparaginyl-Glutamine + 2 H2O + 0.912804 prot_standard → L-Asparagine + 2 L-Glutamine | cytoplasm | - | - | -
Metabolism (Formation/Degradation) of GluAsnLeu (reversible) | L-Asparagine + L-Glutamate + L-Leucine + 0.912804 prot_standard → Glutaminyl-Asparaginyl-Leucine + 2 H2O | cytoplasm | - | - | -
Metabolism (Formation/Degradation) of GluAsnLeu | Glutaminyl-Asparaginyl-Leucine + 2 H2O + 0.912804 prot_standard → L-Asparagine + L-Glutamate + L-Leucine | cytoplasm | - | - | -
Metabolism (Formation/Degradation) of GlyHisAsn (reversible) | L-Asparagine + Glycine + L-Histidine + 0.912804 prot_standard → Glycyl-Histidyl-Asparagine + 2 H2O | cytoplasm | - | - | -
Metabolism (Formation/Degradation) of GlyHisAsn | Glycyl-Histidyl-Asparagine + 2 H2O + 0.912804 prot_standard → L-Asparagine + Glycine + L-Histidine | cytoplasm | - | - | -
Metabolism (Formation/Degradation) of IleAsnHis (reversible) | L-Asparagine + L-Histidine + L-Isoleucine + 0.912804 prot_standard → 2 H2O + Isoleucyl-Asparaginyl-Histidine | cytoplasm | - | - | -
Metabolism (Formation/Degradation) of IleAsnHis | 2 H2O + Isoleucyl-Asparaginyl-Histidine + 0.912804 prot_standard → L-Asparagine + L-Histidine + L-Isoleucine | cytoplasm | - | - | -
Metabolism (Formation/Degradation) of LeuAsnAsp (reversible) | L-Asparagine + L-Aspartate + L-Leucine + 0.912804 prot_standard → 2 H2O + Leucyl-Asparaginyl-Aspartate | cytoplasm | - | - | -
Metabolism (Formation/Degradation) of LeuAsnAsp | 2 H2O + Leucyl-Asparaginyl-Aspartate + 0.912804 prot_standard → L-Asparagine + L-Aspartate + L-Leucine | cytoplasm | - | - | -
Metabolism (Formation/Degradation) of MetAsntyr (reversible) | L-Asparagine + L-Methionine + 0.912804 prot_standard + L-Tyrosine → 2 H2O + Methionyl-Asparaginyl-Tyrosine | cytoplasm | - | - | -
Metabolism (Formation/Degradation) of MetAsntyr | 2 H2O + Methionyl-Asparaginyl-Tyrosine + 0.912804 prot_standard → L-Asparagine + L-Methionine + L-Tyrosine | cytoplasm | - | - | -
Metabolism (Formation/Degradation) of PheAsnMet (reversible) | L-Asparagine + L-Methionine + L-Phenylalanine + 0.912804 prot_standard → 2 H2O + Phenylalanyl-Asparaginyl-Methionine | cytoplasm | - | - | -
Metabolism (Formation/Degradation) of PheAsnMet | 2 H2O + Phenylalanyl-Asparaginyl-Methionine + 0.912804 prot_standard → L-Asparagine + L-Methionine + L-Phenylalanine | cytoplasm | - | - | -
Metabolism (Formation/Degradation) of PhePheAsn (reversible) | L-Asparagine + 2 L-Phenylalanine + 0.912804 prot_standard → 2 H2O + Phenylalanyl-Phenylalaninyl-Asparagine | cytoplasm | - | - | -
Metabolism (Formation/Degradation) of PhePheAsn | 2 H2O + Phenylalanyl-Phenylalaninyl-Asparagine + 0.912804 prot_standard → L-Asparagine + 2 L-Phenylalanine | cytoplasm | - | - | -
Metabolism (Formation/Degradation) of ProAsnCys (reversible) | L-Asparagine + L-Cysteine + L-Proline + 0.912804 prot_standard → 2 H2O + Prolyl-Asparaginyl-Cysteine | cytoplasm | - | - | -
Metabolism (Formation/Degradation) of ProAsnCys | 2 H2O + Prolyl-Asparaginyl-Cysteine + 0.912804 prot_standard → L-Asparagine + L-Cysteine + L-Proline | cytoplasm | - | - | -
Metabolism (Formation/Degradation) of ThrAsntyr (reversible) | L-Asparagine + 0.912804 prot_standard + L-Threonine + L-Tyrosine → 2 H2O + Threonyl-Asparaginyl-Tyrosine | cytoplasm | - | - | -
Metabolism (Formation/Degradation) of ThrAsntyr | 2 H2O + 0.912804 prot_standard + Threonyl-Asparaginyl-Tyrosine → L-Asparagine + L-Threonine + L-Tyrosine | cytoplasm | - | - | -
Metabolism (Formation/Degradation) of ValHisAsn (reversible) | L-Asparagine + L-Histidine + 0.912804 prot_standard + L-Valine → 2 H2O + Valyl-Histidyl-Asparagine | cytoplasm | - | - | -
Metabolism (Formation/Degradation) of ValHisAsn | 2 H2O + 0.912804 prot_standard + Valyl-Histidyl-Asparagine → L-Asparagine + L-Histidine + L-Valine | cytoplasm | - | - | -
Metabolism (Formation/Degradation) of AspHisCys (reversible) | L-Aspartate + L-Cysteine + L-Histidine + 0.912804 prot_standard → Aspartyl-Histidyl-Cysteine + 2 H2O | cytoplasm | - | - | -
Metabolism (Formation/Degradation) of AspHisCys | Aspartyl-Histidyl-Cysteine + 2 H2O + 0.912804 prot_standard → L-Aspartate + L-Cysteine + L-Histidine | cytoplasm | - | - | -
Metabolism (Formation/Degradation) of AspGluPro (reversible) | L-Aspartate + L-Glutamate + L-Proline + 0.912804 prot_standard → Aspartyl-Glutamyl-Proline + 2 H2O | cytoplasm | - | - | -
Metabolism (Formation/Degradation) of AspGluPro | Aspartyl-Glutamyl-Proline + 2 H2O + 0.912804 prot_standard → L-Aspartate + L-Glutamate + L-Proline | cytoplasm | - | - | -
Metabolism (Formation/Degradation) of AspGluTrp (reversible) | L-Aspartate + L-Glutamate + 0.912804 prot_standard + L-Tryptophan → Aspartyl-Glutamyl-Tryptophan + 2 H2O | cytoplasm | - | - | -
Metabolism (Formation/Degradation) of AspGluTrp | Aspartyl-Glutamyl-Tryptophan + 2 H2O + 0.912804 prot_standard → L-Aspartate + L-Glutamate + L-Tryptophan | cytoplasm | - | - | -
Metabolism (Formation/Degradation) of AspGlu (reversible) | L-Aspartate + L-Glutamate + 0.912804 prot_standard → Aspartyl-Glutamate + H2O | cytoplasm | - | - | -
Metabolism (Formation/Degradation) of AspGlu | Aspartyl-Glutamate + H2O + 0.912804 prot_standard → L-Aspartate + L-Glutamate | cytoplasm | - | - | -
Metabolism (Formation/Degradation) of AspHisPro (reversible) | L-Aspartate + L-Histidine + L-Proline + 0.912804 prot_standard → Aspartyl-Histidyl-Proline + 2 H2O | cytoplasm | - | - | -
Metabolism (Formation/Degradation) of AspHisPro | Aspartyl-Histidyl-Proline + 2 H2O + 0.912804 prot_standard → L-Aspartate + L-Histidine + L-Proline | cytoplasm | - | - | -
Metabolism (Formation/Degradation) of AspLysGlu (reversible) | L-Aspartate + L-Glutamate + L-Lysine + 0.912804 prot_standard → Aspartyl-Lysyl-Glutamate + 2 H2O | cytoplasm | - | - | -
Metabolism (Formation/Degradation) of AspLysGlu | Aspartyl-Lysyl-Glutamate + 2 H2O + 0.912804 prot_standard → L-Aspartate + L-Glutamate + L-Lysine | cytoplasm | - | - | -
Metabolism (Formation/Degradation) of AspLysHis (reversible) | L-Aspartate + L-Histidine + L-Lysine + 0.912804 prot_standard → Aspartyl-Lysyl-Histidine + 2 H2O | cytoplasm | - | - | -
Metabolism (Formation/Degradation) of AspLysHis | Aspartyl-Lysyl-Histidine + 2 H2O + 0.912804 prot_standard → L-Aspartate + L-Histidine + L-Lysine | cytoplasm | - | - | -
Metabolism (Formation/Degradation) of AspMetAsp (reversible) | 2 L-Aspartate + L-Methionine + 0.912804 prot_standard → Aspartyl-Methionyl-Aspartate + 2 H2O | cytoplasm | - | - | -
Metabolism (Formation/Degradation) of AspMetAsp | Aspartyl-Methionyl-Aspartate + 2 H2O + 0.912804 prot_standard → 2 L-Aspartate + L-Methionine | cytoplasm | - | - | -
Metabolism (Formation/Degradation) of AspProLys (reversible) | L-Aspartate + L-Lysine + L-Proline + 0.912804 prot_standard → Aspartyl-Prolyl-Lysine + 2 H2O | cytoplasm | - | - | -
Metabolism (Formation/Degradation) of AspProLys | Aspartyl-Prolyl-Lysine + 2 H2O + 0.912804 prot_standard → L-Aspartate + L-Lysine + L-Proline | cytoplasm | - | - | -
Metabolism (Formation/Degradation) of CysAspPhe (reversible) | L-Aspartate + L-Cysteine + L-Phenylalanine + 0.912804 prot_standard → Cystyl-Aspartyl-Phenylalanine + 2 H2O | cytoplasm | - | - | -
Metabolism (Formation/Degradation) of CysAspPhe | Cystyl-Aspartyl-Phenylalanine + 2 H2O + 0.912804 prot_standard → L-Aspartate + L-Cysteine + L-Phenylalanine | cytoplasm | - | - | -
Metabolism (Formation/Degradation) of HisAsp (reversible) | L-Aspartate + L-Histidine + 0.912804 prot_standard → H2O + Histidyl-Aspartate | cytoplasm | - | - | -
Metabolism (Formation/Degradation) of HisAsp | H2O + Histidyl-Aspartate + 0.912804 prot_standard → L-Aspartate + L-Histidine | cytoplasm | - | - | -
Metabolism (Formation/Degradation) of IleAsp (reversible) | L-Aspartate + L-Isoleucine + 0.912804 prot_standard → H2O + Isolecyl-Aspartate | cytoplasm | - | - | -
Metabolism (Formation/Degradation) of IleAsp | H2O + Isolecyl-Aspartate + 0.912804 prot_standard → L-Aspartate + L-Isoleucine | cytoplasm | - | - | -
Metabolism (Formation/Degradation) of LeuAspLys (reversible) | L-Aspartate + L-Leucine + L-Lysine + 0.912804 prot_standard → 2 H2O + Leucyl-Aspartyl-Lysine | cytoplasm | - | - | -
Metabolism (Formation/Degradation) of LeuAspLys | 2 H2O + Leucyl-Aspartyl-Lysine + 0.912804 prot_standard → L-Aspartate + L-Leucine + L-Lysine | cytoplasm | - | - | -
Metabolism (Formation/Degradation) of PheAsp (reversible) | L-Aspartate + L-Phenylalanine + 0.912804 prot_standard → H2O + Phenylalanyl-Aspartate | cytoplasm | - | - | -
Metabolism (Formation/Degradation) of PheAsp | H2O + Phenylalanyl-Aspartate + 0.912804 prot_standard → L-Aspartate + L-Phenylalanine | cytoplasm | - | - | -
Metabolism (Formation/Degradation) of PheLeuAsp (reversible) | L-Aspartate + L-Leucine + L-Phenylalanine + 0.912804 prot_standard → 2 H2O + Phenylalanyl-Leucyl-Aspartate | cytoplasm | - | - | -
Metabolism (Formation/Degradation) of PheLeuAsp | 2 H2O + Phenylalanyl-Leucyl-Aspartate + 0.912804 prot_standard → L-Aspartate + L-Leucine + L-Phenylalanine | cytoplasm | - | - | -
Metabolism (Formation/Degradation) of TrpAspAsp (reversible) | 2 L-Aspartate + 0.912804 prot_standard + L-Tryptophan → 2 H2O + Tryptophanyl-Aspartyl-Aspartate | cytoplasm | - | - | -
Metabolism (Formation/Degradation) of TrpAspAsp | 2 H2O + 0.912804 prot_standard + Tryptophanyl-Aspartyl-Aspartate → 2 L-Aspartate + L-Tryptophan | cytoplasm | - | - | -
Metabolism (Formation/Degradation) of TrpGlyAsp (reversible) | L-Aspartate + Glycine + 0.912804 prot_standard + L-Tryptophan → 2 H2O + Tryptophanyl-Glycyl-Aspartate | cytoplasm | - | - | -
Metabolism (Formation/Degradation) of TrpGlyAsp | 2 H2O + 0.912804 prot_standard + Tryptophanyl-Glycyl-Aspartate → L-Aspartate + Glycine + L-Tryptophan | cytoplasm | - | - | -
Metabolism (Formation/Degradation) of TrpValAsp (reversible) | L-Aspartate + 0.912804 prot_standard + L-Tryptophan + L-Valine → 2 H2O + Tryptophanyl-Valyl-Aspartate | cytoplasm | - | - | -
Metabolism (Formation/Degradation) of TrpValAsp | 2 H2O + 0.912804 prot_standard + Tryptophanyl-Valyl-Aspartate → L-Aspartate + L-Tryptophan + L-Valine | cytoplasm | - | - | -
Metabolism (Formation/Degradation) of CysGluTrp (reversible) | L-Cysteine + L-Glutamate + 0.912804 prot_standard + L-Tryptophan → Cystyl-Glutamyl-Tryptophan + 2 H2O | cytoplasm | - | - | -
Metabolism (Formation/Degradation) of CysGluTrp | Cystyl-Glutamyl-Tryptophan + 2 H2O + 0.912804 prot_standard → L-Cysteine + L-Glutamate + L-Tryptophan | cytoplasm | - | - | -
Metabolism (Formation/Degradation) of CysCys (reversible) | 2 L-Cysteine + 0.912804 prot_standard → Cystyl-Cysteine + H2O | cytoplasm | - | - | -
Metabolism (Formation/Degradation) of CysCys | Cystyl-Cysteine + H2O + 0.912804 prot_standard → 2 L-Cysteine | cytoplasm | - | - | -
Metabolism (Formation/Degradation) of CysGlnMet (reversible) | L-Cysteine + L-Glutamine + L-Methionine + 0.912804 prot_standard → Cystyl-Glutaminyl-Methionine + 2 H2O | cytoplasm | - | - | -
Metabolism (Formation/Degradation) of CysGlnMet | Cystyl-Glutaminyl-Methionine + 2 H2O + 0.912804 prot_standard → L-Cysteine + L-Glutamine + L-Methionine | cytoplasm | - | - | -
Metabolism (Formation/Degradation) of CysGluHis (reversible) | L-Cysteine + L-Glutamate + L-Histidine + 0.912804 prot_standard → Cystyl-Glutamyl-Histidine + 2 H2O | cytoplasm | - | - | -
Metabolism (Formation/Degradation) of CysGluHis | Cystyl-Glutamyl-Histidine + 2 H2O + 0.912804 prot_standard → L-Cysteine + L-Glutamate + L-Histidine | cytoplasm | - | - | -
Metabolism (Formation/Degradation) of CysLeuThr (reversible) | L-Cysteine + L-Leucine + 0.912804 prot_standard + L-Threonine → Cystyl-Leucyl-Threonine + 2 H2O | cytoplasm | - | - | -
Metabolism (Formation/Degradation) of CysLeuThr | Cystyl-Leucyl-Threonine + 2 H2O + 0.912804 prot_standard → L-Cysteine + L-Leucine + L-Threonine | cytoplasm | - | - | -
Metabolism (Formation/Degradation) of GlyLysCys (reversible) | L-Cysteine + Glycine + L-Lysine + 0.912804 prot_standard → Glycyl-Lysyl-Cysteine + 2 H2O | cytoplasm | - | - | -
Metabolism (Formation/Degradation) of GlyLysCys | Glycyl-Lysyl-Cysteine + 2 H2O + 0.912804 prot_standard → L-Cysteine + Glycine + L-Lysine | cytoplasm | - | - | -
Metabolism (Formation/Degradation) of HisCysCys (reversible) | 2 L-Cysteine + L-Histidine + 0.912804 prot_standard → 2 H2O + Histidyl-Cystyl-Cysteine | cytoplasm | - | - | -
Metabolism (Formation/Degradation) of HisCysCys | 2 H2O + Histidyl-Cystyl-Cysteine + 0.912804 prot_standard → 2 L-Cysteine + L-Histidine | cytoplasm | - | - | -
Metabolism (Formation/Degradation) of LysCysHis (reversible) | L-Cysteine + L-Histidine + L-Lysine + 0.912804 prot_standard → 2 H2O + Lysyl-Cysteinyl-Histidine | cytoplasm | - | - | -
Metabolism (Formation/Degradation) of LysCysHis | 2 H2O + Lysyl-Cysteinyl-Histidine + 0.912804 prot_standard → L-Cysteine + L-Histidine + L-Lysine | cytoplasm | - | - | -
Metabolism (Formation/Degradation) of ProCys (reversible) | L-Cysteine + L-Proline + 0.912804 prot_standard → H2O + Prolyl-Cysteine | cytoplasm | - | - | -
Metabolism (Formation/Degradation) of ProCys | H2O + Prolyl-Cysteine + 0.912804 prot_standard → L-Cysteine + L-Proline | cytoplasm | - | - | -
Metabolism (Formation/Degradation) of TyrCysGly (reversible) | L-Cysteine + Glycine + 0.912804 prot_standard + L-Tyrosine → 2 H2O + Tyrosyl-Cysteinyl-Glycine | cytoplasm | - | - | -
Metabolism (Formation/Degradation) of TyrCysGly | 2 H2O + 0.912804 prot_standard + Tyrosyl-Cysteinyl-Glycine → L-Cysteine + Glycine + L-Tyrosine | cytoplasm | - | - | -
Metabolism (Formation/Degradation) of TyrCysThr (reversible) | L-Cysteine + 0.912804 prot_standard + L-Threonine + L-Tyrosine → 2 H2O + Tyrosyl-Cysteinyl-Threonine | cytoplasm | - | - | -
Metabolism (Formation/Degradation) of TyrCysThr | 2 H2O + 0.912804 prot_standard + Tyrosyl-Cysteinyl-Threonine → L-Cysteine + L-Threonine + L-Tyrosine | cytoplasm | - | - | -
Metabolism (Formation/Degradation) of GluThrLys (reversible) | L-Glutamate + L-Lysine + 0.912804 prot_standard + L-Threonine → Glutamyl-Threonyl-Lysine + 2 H2O | cytoplasm | - | - | -
Metabolism (Formation/Degradation) of GluThrLys | Glutamyl-Threonyl-Lysine + 2 H2O + 0.912804 prot_standard → L-Glutamate + L-Lysine + L-Threonine | cytoplasm | - | - | -
Metabolism (Formation/Degradation) of GlnProGlu (reversible) | L-Glutamine + L-Glutamate + L-Proline + 0.912804 prot_standard → Glutaminyl-Prolyl-Glutamate + 2 H2O | cytoplasm | - | - | -
Metabolism (Formation/Degradation) of GlnProGlu | Glutaminyl-Prolyl-Glutamate + 2 H2O + 0.912804 prot_standard → L-Glutamine + L-Glutamate + L-Proline | cytoplasm | - | - | -
Metabolism (Formation/Degradation) of GlnHisHis (reversible) | L-Glutamine + 2 L-Histidine + 0.912804 prot_standard → Glutaminyl-Histidyl-Histidine + 2 H2O | cytoplasm | - | - | -
Metabolism (Formation/Degradation) of GlnHisHis | Glutaminyl-Histidyl-Histidine + 2 H2O + 0.912804 prot_standard → L-Glutamine + 2 L-Histidine | cytoplasm | - | - | -
Metabolism (Formation/Degradation) of GlnHisLys (reversible) | L-Glutamine + L-Histidine + L-Lysine + 0.912804 prot_standard → Glutaminyl-Histidyl-Lysine + 2 H2O | cytoplasm | - | - | -
Metabolism (Formation/Degradation) of GlnHisLys | Glutaminyl-Histidyl-Lysine + 2 H2O + 0.912804 prot_standard → L-Glutamine + L-Histidine + L-Lysine | cytoplasm | - | - | -
Metabolism (Formation/Degradation) of GlnLysLys (reversible) | L-Glutamine + 2 L-Lysine + 0.912804 prot_standard → Glutaminyl-Lysyl-Lysine + 2 H2O | cytoplasm | - | - | -
Metabolism (Formation/Degradation) of GlnLysLys | Glutaminyl-Lysyl-Lysine + 2 H2O + 0.912804 prot_standard → L-Glutamine + 2 L-Lysine | cytoplasm | - | - | -
Metabolism (Formation/Degradation) of GlnLysTrp (reversible) | L-Glutamine + L-Lysine + 0.912804 prot_standard + L-Tryptophan → Glutaminyl-Lysyl-Tryptophan + 2 H2O | cytoplasm | - | - | -
Metabolism (Formation/Degradation) of GlnLysTrp | Glutaminyl-Lysyl-Tryptophan + 2 H2O + 0.912804 prot_standard → L-Glutamine + L-Lysine + L-Tryptophan | cytoplasm | - | - | -
Metabolism (Formation/Degradation) of GlnTrpGlu (reversible) | L-Glutamine + L-Glutamate + 0.912804 prot_standard + L-Tryptophan → Glutaminyl-Tryptophanyl-Glutamate + 2 H2O | cytoplasm | - | - | -
Metabolism (Formation/Degradation) of GlnTrpGlu | Glutaminyl-Tryptophanyl-Glutamate + 2 H2O + 0.912804 prot_standard → L-Glutamine + L-Glutamate + L-Tryptophan | cytoplasm | - | - | -
Metabolism (Formation/Degradation) of GlntyrLeu (reversible) | L-Glutamine + L-Leucine + 0.912804 prot_standard + L-Tyrosine → Glutaminyl-Tyrosyl-Leucine + 2 H2O | cytoplasm | - | - | -
Metabolism (Formation/Degradation) of GlntyrLeu | Glutaminyl-Tyrosyl-Leucine + 2 H2O + 0.912804 prot_standard → L-Glutamine + L-Leucine + L-Tyrosine | cytoplasm | - | - | -
Metabolism (Formation/Degradation) of HisGluGln (reversible) | L-Glutamine + L-Glutamate + L-Histidine + 0.912804 prot_standard → 2 H2O + Histidyl-Glutamyl-Glutamine | cytoplasm | - | - | -
Metabolism (Formation/Degradation) of HisGluGln | 2 H2O + Histidyl-Glutamyl-Glutamine + 0.912804 prot_standard → L-Glutamine + L-Glutamate + L-Histidine | cytoplasm | - | - | -
Metabolism (Formation/Degradation) of HisMetGln (reversible) | L-Glutamine + L-Histidine + L-Methionine + 0.912804 prot_standard → 2 H2O + Histidyl-Methionyl-Glutamine | cytoplasm | - | - | -
Metabolism (Formation/Degradation) of HisMetGln | 2 H2O + Histidyl-Methionyl-Glutamine + 0.912804 prot_standard → L-Glutamine + L-Histidine + L-Methionine | cytoplasm | - | - | -
Metabolism (Formation/Degradation) of IleGlnGlu (reversible) | L-Glutamine + L-Glutamate + L-Isoleucine + 0.912804 prot_standard → 2 H2O + Isolecyl-Glutaminyl-Glutamate | cytoplasm | - | - | -
Metabolism (Formation/Degradation) of IleGlnGlu | 2 H2O + Isolecyl-Glutaminyl-Glutamate + 0.912804 prot_standard → L-Glutamine + L-Glutamate + L-Isoleucine | cytoplasm | - | - | -
Metabolism (Formation/Degradation) of LysGlnPhe (reversible) | L-Glutamine + L-Lysine + L-Phenylalanine + 0.912804 prot_standard → 2 H2O + Lysyl-Glutaminyl-Phenylalanine | cytoplasm | - | - | -
Metabolism (Formation/Degradation) of LysGlnPhe | 2 H2O + Lysyl-Glutaminyl-Phenylalanine + 0.912804 prot_standard → L-Glutamine + L-Lysine + L-Phenylalanine | cytoplasm | - | - | -
Metabolism (Formation/Degradation) of MetGlntyr (reversible) | L-Glutamine + L-Methionine + 0.912804 prot_standard + L-Tyrosine → 2 H2O + Methionyl-Glutaminyl-Tyrosine | cytoplasm | - | - | -
Metabolism (Formation/Degradation) of MetGlntyr | 2 H2O + Methionyl-Glutaminyl-Tyrosine + 0.912804 prot_standard → L-Glutamine + L-Methionine + L-Tyrosine | cytoplasm | - | - | -
Metabolism (Formation/Degradation) of PheGlnPhe (reversible) | L-Glutamine + 2 L-Phenylalanine + 0.912804 prot_standard → 2 H2O + Phenylalanyl-Glutaminyl-Phenylalanine | cytoplasm | - | - | -
Metabolism (Formation/Degradation) of PheGlnPhe | 2 H2O + Phenylalanyl-Glutaminyl-Phenylalanine + 0.912804 prot_standard → L-Glutamine + 2 L-Phenylalanine | cytoplasm | - | - | -
Metabolism (Formation/Degradation) of PhetyrGln (reversible) | L-Glutamine + L-Phenylalanine + 0.912804 prot_standard + L-Tyrosine → 2 H2O + Phenylalanyl-Tyrosinyl-Glutamine | cytoplasm | - | - | -
Metabolism (Formation/Degradation) of PhetyrGln | 2 H2O + Phenylalanyl-Tyrosinyl-Glutamine + 0.912804 prot_standard → L-Glutamine + L-Phenylalanine + L-Tyrosine | cytoplasm | - | - | -
Metabolism (Formation/Degradation) of ProGlnPro (reversible) | L-Glutamine + 2 L-Proline + 0.912804 prot_standard → 2 H2O + Prolyl-Glutaminyl-Proline | cytoplasm | - | - | -
Metabolism (Formation/Degradation) of ProGlnPro | 2 H2O + Prolyl-Glutaminyl-Proline + 0.912804 prot_standard → L-Glutamine + 2 L-Proline | cytoplasm | - | - | -
Metabolism (Formation/Degradation) of ProValGln (reversible) | L-Glutamine + L-Proline + 0.912804 prot_standard + L-Valine → 2 H2O + Prolyl-Valyl-Glutamine | cytoplasm | - | - | -
Metabolism (Formation/Degradation) of ProValGln | 2 H2O + 0.912804 prot_standard + Prolyl-Valyl-Glutamine → L-Glutamine + L-Proline + L-Valine | cytoplasm | - | - | -
Metabolism (Formation/Degradation) of ThrGlnGlu (reversible) | L-Glutamine + L-Glutamate + 0.912804 prot_standard + L-Threonine → 2 H2O + Threonyl-Glutaminyl-Glutamate | cytoplasm | - | - | -
Metabolism (Formation/Degradation) of ThrGlnGlu | 2 H2O + 0.912804 prot_standard + Threonyl-Glutaminyl-Glutamate → L-Glutamine + L-Glutamate + L-Threonine | cytoplasm | - | - | -
Metabolism (Formation/Degradation) of ThrGlntyr (reversible) | L-Glutamine + 0.912804 prot_standard + L-Threonine + L-Tyrosine → 2 H2O + Threonyl-Glutaminyl-Tyrosine | cytoplasm | - | - | -
Metabolism (Formation/Degradation) of ThrGlntyr | 2 H2O + 0.912804 prot_standard + Threonyl-Glutaminyl-Tyrosine → L-Glutamine + L-Threonine + L-Tyrosine | cytoplasm | - | - | -
Metabolism (Formation/Degradation) of TrpGlnGln (reversible) | 2 L-Glutamine + 0.912804 prot_standard + L-Tryptophan → 2 H2O + Tryptophanyl-Glutaminyl-Glutamine | cytoplasm | - | - | -
Metabolism (Formation/Degradation) of TrpGlnGln | 2 H2O + 0.912804 prot_standard + Tryptophanyl-Glutaminyl-Glutamine → 2 L-Glutamine + L-Tryptophan | cytoplasm | - | - | -
Metabolism (Formation/Degradation) of TrptyrGln (reversible) | L-Glutamine + 0.912804 prot_standard + L-Tryptophan + L-Tyrosine → 2 H2O + Tryptophanyl-Tyrosyl-Glutamine | cytoplasm | - | - | -
Metabolism (Formation/Degradation) of TrptyrGln | 2 H2O + 0.912804 prot_standard + Tryptophanyl-Tyrosyl-Glutamine → L-Glutamine + L-Tryptophan + L-Tyrosine | cytoplasm | - | - | -
Metabolism (Formation/Degradation) of HisTrpHis (reversible) | 2 L-Histidine + 0.912804 prot_standard + L-Tryptophan → 2 H2O + Histidyl-Tryptophanyl-Histidine | cytoplasm | - | - | -
Metabolism (Formation/Degradation) of HisTrpHis | 2 H2O + Histidyl-Tryptophanyl-Histidine + 0.912804 prot_standard → 2 L-Histidine + L-Tryptophan | cytoplasm | - | - | -
Metabolism (Formation/Degradation) of GluMetHis (reversible) | L-Glutamate + L-Histidine + L-Methionine + 0.912804 prot_standard → Glutamyl-Methioninyl-Histidine + 2 H2O | cytoplasm | - | - | -
Metabolism (Formation/Degradation) of GluMetHis | Glutamyl-Methioninyl-Histidine + 2 H2O + 0.912804 prot_standard → L-Glutamate + L-Histidine + L-Methionine | cytoplasm | - | - | -
Metabolism (Formation/Degradation) of GluGlu (reversible) | 2 L-Glutamate + 0.912804 prot_standard → Glutamyl-Glutamate + H2O | cytoplasm | - | - | -
Metabolism (Formation/Degradation) of GluGlu | Glutamyl-Glutamate + H2O + 0.912804 prot_standard → 2 L-Glutamate | cytoplasm | - | - | -
Metabolism (Formation/Degradation) of GluIleLys (reversible) | L-Glutamate + L-Isoleucine + L-Lysine + 0.912804 prot_standard → Glutamyl-Isoleucyl-Lysine + 2 H2O | cytoplasm | - | - | -
Metabolism (Formation/Degradation) of GluIleLys | Glutamyl-Isoleucyl-Lysine + 2 H2O + 0.912804 prot_standard → L-Glutamate + L-Isoleucine + L-Lysine | cytoplasm | - | - | -
Metabolism (Formation/Degradation) of GluLeu (reversible) | L-Glutamate + L-Leucine + 0.912804 prot_standard → Glutamyl-Leucine + H2O | cytoplasm | - | - | -
Metabolism (Formation/Degradation) of GluLeu | Glutamyl-Leucine + H2O + 0.912804 prot_standard → L-Glutamate + L-Leucine | cytoplasm | - | - | -
Metabolism (Formation/Degradation) of GluMet (reversible) | L-Glutamate + L-Methionine + 0.912804 prot_standard → Glutamyl-Methionine + H2O | cytoplasm | - | - | -
Metabolism (Formation/Degradation) of GluMet | Glutamyl-Methionine + H2O + 0.912804 prot_standard → L-Glutamate + L-Methionine | cytoplasm | - | - | -
Metabolism (Formation/Degradation) of GluThr (reversible) | L-Glutamate + 0.912804 prot_standard + L-Threonine → Glutamyl-Threonine + H2O | cytoplasm | - | - | -
Metabolism (Formation/Degradation) of GluThr | Glutamyl-Threonine + H2O + 0.912804 prot_standard → L-Glutamate + L-Threonine | cytoplasm | - | - | -
Metabolism (Formation/Degradation) of HisGlu (reversible) | L-Glutamate + L-Histidine + 0.912804 prot_standard → H2O + Histidyl-Glutamate | cytoplasm | - | - | -
Metabolism (Formation/Degradation) of HisGlu | H2O + Histidyl-Glutamate + 0.912804 prot_standard → L-Glutamate + L-Histidine | cytoplasm | - | - | -
Metabolism (Formation/Degradation) of HisLysGlu (reversible) | L-Glutamate + L-Histidine + L-Lysine + 0.912804 prot_standard → 2 H2O + Histidyl-Lysyl-Glutamate | cytoplasm | - | - | -
Metabolism (Formation/Degradation) of HisLysGlu | 2 H2O + Histidyl-Lysyl-Glutamate + 0.912804 prot_standard → L-Glutamate + L-Histidine + L-Lysine | cytoplasm | - | - | -
Metabolism (Formation/Degradation) of LysGluGlu (reversible) | 2 L-Glutamate + L-Lysine + 0.912804 prot_standard → 2 H2O + Lysyl-Glutamyl-Glutamate | cytoplasm | - | - | -
Metabolism (Formation/Degradation) of LysGluGlu | 2 H2O + Lysyl-Glutamyl-Glutamate + 0.912804 prot_standard → 2 L-Glutamate + L-Lysine | cytoplasm | - | - | -
Metabolism (Formation/Degradation) of ProGluLys (reversible) | L-Glutamate + L-Lysine + L-Proline + 0.912804 prot_standard → 2 H2O + Prolyl-Glutamatsyl-Lysine | cytoplasm | - | - | -
Metabolism (Formation/Degradation) of ProGluLys | 2 H2O + Prolyl-Glutamatsyl-Lysine + 0.912804 prot_standard → L-Glutamate + L-Lysine + L-Proline | cytoplasm | - | - | -
Metabolism (Formation/Degradation) of SerGlyGlu (reversible) | L-Glutamate + Glycine + 0.912804 prot_standard + L-Serine → 2 H2O + Seryl-Glycyl-Glutamate | cytoplasm | - | - | -
Metabolism (Formation/Degradation) of SerGlyGlu | 2 H2O + 0.912804 prot_standard + Seryl-Glycyl-Glutamate → L-Glutamate + Glycine + L-Serine | cytoplasm | - | - | -
Metabolism (Formation/Degradation) of TrpGluGly (reversible) | L-Glutamate + Glycine + 0.912804 prot_standard + L-Tryptophan → 2 H2O + Tryptophanyl-Glutamyl-Glycine | cytoplasm | - | - | -
Metabolism (Formation/Degradation) of TrpGluGly | 2 H2O + 0.912804 prot_standard + Tryptophanyl-Glutamyl-Glycine → L-Glutamate + Glycine + L-Tryptophan | cytoplasm | - | - | -
Metabolism (Formation/Degradation) of TrpGluLeu (reversible) | L-Glutamate + L-Leucine + 0.912804 prot_standard + L-Tryptophan → 2 H2O + Tryptophanyl-Glutamyl-Leucine | cytoplasm | - | - | -
Metabolism (Formation/Degradation) of TrpGluLeu | 2 H2O + 0.912804 prot_standard + Tryptophanyl-Glutamyl-Leucine → L-Glutamate + L-Leucine + L-Tryptophan | cytoplasm | - | - | -

Subsystem: Peptide metabolism